EMBL GEMs Shuttleworthia satelles DSM 14600: Amino acids and related molecules
Organism: Shuttleworthia satelles DSM 14600
8 reactions and 4 genes.
The model file names no subsystems; reactions are grouped by the subsystem or pathway that their identifiers have in BiGG, VMH, KEGG or MetaCyc, so a group may be only a fragment of its pathway.

reaction | equation | compartment | EC | gene rule | PMID
DHAD3: Dihydroxy acid dehydratase  2 3 dihydroxy 3 methylpentanoate | (R)-2,3-Dihydroxy-3-methylpentanoate => H2O + R 2 Oxo 3 methylpentanoate | cytosol | - | WP_006905599.1 | -
ILEDHr: Isoleucine dehydrogenase | H2O + L-Isoleucine + Nicotinamide adenine dinucleotide <=> H+ + Nicotinamide adenine dinucleotide - reduced + Ammonium + R 2 Oxo 3 methylpentanoate | cytosol | 1.4.1.20, 1.4.1.9 | - | -
IG3PS_1: Imidazole glycerol 3 phosphate synthase | L-Glutamine + 5-[(5-phospho-1-deoxyribulos-1-ylamino)methylideneamino]-1-(5-phosphoribosyl)imidazole-4-carboxamide => 5-Amino-1-(5-Phospho-D-ribosyl)imidazole-4-carboxamide + D-erythro-1-(Imidazol-4-yl)glycerol 3-phosphate + L-Glutamate + 2 H+ | cytosol | 2.4.2.-, 4.1.3.-, 4.3.2. | WP_006905898.1 | -
IGPDH_1: Imidazoleglycerol phosphate dehydratase | D-erythro-1-(Imidazol-4-yl)glycerol 3-phosphate + H+ => H2O + 3-(Imidazol-4-yl)-2-oxopropyl phosphate | cytosol | 4.2.1.19 | WP_006906195.1 | -
HSTPTr: Histidinol phosphate transaminase | L-Glutamate + 3-(Imidazol-4-yl)-2-oxopropyl phosphate => 2-Oxoglutarate + H+ + L-Histidinol phosphate | cytosol | 2.6.1.9 | WP_006905899.1 | -
ORNTAC_1: Ornithine transacetylase | N2-Acetyl-L-ornithine + L-Glutamate <=> N-Acetyl-L-glutamate + L Ornithine | cytosol | 2.3.1.35 | - | -
OCBT_1: Ornithine carbamoyltransferase | Carbamoyl phosphate + L Ornithine <=> L-Citrulline + H+ + Phosphate | cytosol | 2.1.3.3 | - | -
UNK5: 2 keto 4 methylthiobutyrate transamination | L-Aspartate + 2-keto-4-methylthiobutyrate => L-Methionine + Oxaloacetate | cytosol | - | - | -

Genes: WP_006905599.1, WP_006905899.1, WP_006905898.1, WP_006906195.1